Glycine, serine and threonine metabolism in an organism or community that the file does not name
Subsystem of iIA409_La_W_Cu_mxalafor_bd_faeii_unbd (mkulyashov/20ZR_CS_GSM_model_mSystems), a genome-scale metabolic model of an organism or community that the file does not name. It holds 3 reactions and 2 genes.
The model file names no subsystems; reactions are grouped by the subsystem or pathway that their identifiers have in BiGG, VMH, KEGG or MetaCyc, so a group may be only a fragment of its pathway.

- H2O + 3-phospho-L-serine -> phosphate + L-serine in the cytosol. phosphoserine phosphatase (EC 3.1.3.3), encoded by MEALZ_1032.
- glyoxylate + L-serine -> hydroxypyruvate + glycine in the cytosol. serine-glyoxylate aminotransferase (EC 2.6.1.45), encoded by MEALZ_3218.
- H+ + glycine + succinyl-CoA -> coenzyme A + CO2 + 5-amino-levulinate in the cytosol. 5-aminolevulinate synthase, no gene assigned.

Genes: MEALZ_3218, MEALZ_1032